AGORA2 Streptococcus mutans TCI 70: Fatty acid synthesis
Organism: Streptococcus mutans TCI 70
108 reactions and 6 genes.

reaction | equation | compartment | EC | gene rule | PMID
10-methyl-undecanoyl-ACPmalonyl-[acyl-carrier-protein] C-acyltransferase (decarboxylating) | 10-methyl-undecanoyl-ACP + H+ + Malonyl-[acyl-carrier protein] => 12-methyl-3-oxo-tridecanoyl-ACP + acyl carrier protein + CO2 | cytosol | 2.3.1.41 | K59_RS0107655 and K59_RS0107630 | -
12-methyl-3-oxo-tridecanoyl-ACPNADP+ oxidoreductase | 12-methyl-3-oxo-tridecanoyl-ACP + H+ + NADPH <=> 12-methyl-3-hydroxy-tridecanoyl-ACP + NADP+ | cytosol | 1.1.1.100 | K59_RS0107635 | -
12-methyl-tridecanoyl-ACPmalonyl-[acyl-carrier-protein] C-acyltransferase (decarboxylating) | 12-methyl-tridecanoyl-ACP + H+ + Malonyl-[acyl-carrier protein] => 14-methyl-3-oxo-pentadecanoyl-ACP + acyl carrier protein + CO2 | cytosol | 2.3.1.41 | K59_RS0107630 and K59_RS0107655 | -
14-methyl-3-oxo-pentadecanoyl-ACPNADP+ oxidoreductase | 14-methyl-3-oxo-pentadecanoyl-ACP + H+ + NADPH <=> 14-methyl-3-hydroxy-pentadecanoyl-ACP + NADP+ | cytosol | 1.1.1.100 | K59_RS0107635 | -
2-methylpropionyl-ACPmalonyl-[acyl-carrier-protein] C-acyltransferase (decarboxylating) | 2-methylpropionyl-ACP,isobutyryl-ACP + H+ + Malonyl-[acyl-carrier protein] => 4-methyl-3-oxo-pentanoyl-ACP + acyl carrier protein + CO2 | cytosol | 2.3.1.41 | K59_RS0107630 and K59_RS0107655 | -
4-methyl-3-oxo-pentanoyl-ACPNADP+ oxidoreductase | 4-methyl-3-oxo-pentanoyl-ACP + H+ + NADPH <=> 4-methyl-3-hydroxy-pentanoyl-ACP + NADP+ | cytosol | 1.1.1.100 | K59_RS0107635 | -
3-methylbutanoyl-ACPmalonyl-[acyl-carrier-protein] C-acyltransferase (decarboxylating) | 3-methylbutanoyl-ACP,isovaleryl-ACP + H+ + Malonyl-[acyl-carrier protein] => 5-methyl-3-oxo-hexanoyl-ACP + acyl carrier protein + CO2 | cytosol | 2.3.1.41 | K59_RS0107655 and K59_RS0107630 | -
5-methyl-3-oxo-hexanoyl-ACPNADP+ oxidoreductase | 5-methyl-3-oxo-hexanoyl-ACP + H+ + NADPH <=> 5-methyl-3-hydroxy-hexanoyl-ACP + NADP+ | cytosol | 1.1.1.100 | K59_RS0107635 | -
5-methyl-3-hydroxy-hexanoyl-ACP hydro-lyase | 5-methyl-3-hydroxy-hexanoyl-ACP => 5-methyl-trans-hex-2-enoyl-ACP + H2O | cytosol | 4.2.1.59 | - | -
5mthex2eACP[c][e]:nad[c]P+ oxidoreductase (A-specific) | 5-methyl-trans-hex-2-enoyl-ACP + H+ + NADPH => 5-methyl-hexanoyl-ACP + NADP+ | cytosol | 1.3.1.10 | - | -
5-methyl-hexanoyl-ACPmalonyl-[acyl-carrier-protein] C-acyltransferase (decarboxylating) | 5-methyl-hexanoyl-ACP + H+ + Malonyl-[acyl-carrier protein] => 7-methyl-3-oxo-octanoyl-ACP + acyl carrier protein + CO2 | cytosol | 2.3.1.41 | K59_RS0107655 and K59_RS0107630 | -
7-methyl-3-oxo-octanoyl-ACPNADP+ oxidoreductase | 7-methyl-3-oxo-octanoyl-ACP + H+ + NADPH <=> 7-methyl-3-hydroxy-octanoyl-ACP + NADP+ | cytosol | 1.1.1.100 | K59_RS0107635 | -
7-methyl-3-hydroxy-octanoyl-ACP hydro-lyase | 7-methyl-3-hydroxy-octanoyl-ACP => 7-methyl-trans-oct-2-enoyl-ACP + H2O | cytosol | 4.2.1.59 | - | -
7mtoct2eACP[c][e]:nad[c]P+ oxidoreductase (A-specific) | 7-methyl-trans-oct-2-enoyl-ACP + H+ + NADPH => 7-methyl-octanoyl-ACP + NADP+ | cytosol | 1.3.1.10 | - | -
7-methyl-octanoyl-ACPmalonyl-[acyl-carrier-protein] C-acyltransferase (decarboxylating) | 7-methyl-octanoyl-ACP + H+ + Malonyl-[acyl-carrier protein] => 9-methyl-3-oxo-decanoyl-ACP + acyl carrier protein + CO2 | cytosol | 2.3.1.41 | K59_RS0107655 and K59_RS0107630 | -
9-methyl-3-oxo-decanoyl-ACPNADP+ oxidoreductase | 9-methyl-3-oxo-decanoyl-ACP + H+ + NADPH <=> 9-methyl-3-hydroxy-decanoyl-ACP + NADP+ | cytosol | 1.1.1.100 | K59_RS0107635 | -
9-methyl-3-hydroxy-decanoyl-ACP hydro-lyase | 9-methyl-3-hydroxy-decanoyl-ACP => 9-methyl-trans-dec-2-enoyl-ACP + H2O | cytosol | 4.2.1.59 | - | -
9mtdec2eACP[c][e]:nad[c]P+ oxidoreductase (A-specific | 9-methyl-trans-dec-2-enoyl-ACP + H+ + NADPH => 9-methyl-decanoyl-ACP + NADP+ | cytosol | 1.3.1.10 | - | -
9-methyl-decanoyl-ACPmalonyl-[acyl-carrier-protein] C-acyltransferase (decarboxylating) | 9-methyl-decanoyl-ACP + H+ + Malonyl-[acyl-carrier protein] => 11-methyl-3-oxo-dodecanoyl-ACP + acyl carrier protein + CO2 | cytosol | 2.3.1.41 | K59_RS0107655 and K59_RS0107630 | -
11-methyl-3-oxo-dodecanoyl-ACPNADP+ oxidoreductase | 11-methyl-3-oxo-dodecanoyl-ACP + H+ + NADPH <=> 11-methyl-3-hydroxy-dodecanoyl-ACP + NADP+ | cytosol | 1.1.1.100 | K59_RS0107635 | -
11-methyl-3-hydroxy-dodecanoyl-ACP hydro-lyase | 11-methyl-3-hydroxy-dodecanoyl-ACP => 11-methyl-trans-dodec-2-enoyl-ACP + H2O | cytosol | 4.2.1.59 | - | -
11mtddec2eACP[c][e]:nad[c]P+ oxidoreductase (A-specific) | 11-methyl-trans-dodec-2-enoyl-ACP + H+ + NADPH => 11-methyl-dodecanoyl-ACP + NADP+ | cytosol | 1.3.1.10 | - | -
11-methyl-dodecanoyl-ACPmalonyl-[acyl-carrier-protein] C-acyltransferase (decarboxylating) | 11-methyl-dodecanoyl-ACP + H+ + Malonyl-[acyl-carrier protein] => 13-methyl-3-oxo-tetra-decanoyl-ACP + acyl carrier protein + CO2 | cytosol | 2.3.1.41 | K59_RS0107655 and K59_RS0107630 | -
13-methyl-3-oxo-tetra-decanoyl-ACPNADP+ oxidoreductase | 13-methyl-3-oxo-tetra-decanoyl-ACP + H+ + NADPH <=> 13-methyl-3-hydroxy-tetra-decanoyl-ACP + NADP+ | cytosol | 1.1.1.100 | K59_RS0107635 | -
13-methyl-3-hydroxy-tetra-decanoyl-ACP hydro-lyase | 13-methyl-3-hydroxy-tetra-decanoyl-ACP => 13-methyl-trans-tetra-dec-2-enoyl-ACP + H2O | cytosol | 4.2.1.59 | - | -
13mtmrs2eACP[c][e]:nad[c]P+ oxidoreductase (A-specific) | 13-methyl-trans-tetra-dec-2-enoyl-ACP + H+ + NADPH => 13-methyl-tetra-decanoyl-ACP + NADP+ | cytosol | 1.3.1.10 | - | -
13-methyl-tetra-decanoyl-ACPmalonyl-[acyl-carrier-protein] C-acyltransferase (decarboxylating) | 13-methyl-tetra-decanoyl-ACP + H+ + Malonyl-[acyl-carrier protein] => 15-methyl-3-oxo-hexa-decanoyl-ACP + acyl carrier protein + CO2 | cytosol | 2.3.1.41 | K59_RS0107655 and K59_RS0107630 | -
15-methyl-3-oxo-hexa-decanoyl-ACPNADP+ oxidoreductase | 15-methyl-3-oxo-hexa-decanoyl-ACP + H+ + NADPH <=> 15-methyl-3-hydroxy-hexa-decanoyl-ACP + NADP+ | cytosol | 1.1.1.100 | K59_RS0107635 | -
15-methyl-3-hydroxy-hexa-decanoyl-ACP hydro-lyase | 15-methyl-3-hydroxy-hexa-decanoyl-ACP => 15-methyl-trans-hexa-dec-2-enoyl-ACP + H2O | cytosol | 4.2.1.59 | - | -
15mtpalm2eACP[c][e]:nad[c]P+ oxidoreductase (A-specific) | 15-methyl-trans-hexa-dec-2-enoyl-ACP + H+ + NADPH => 15-methyl-hexa-decanoyl-ACP + NADP+ | cytosol | 1.3.1.10 | - | -
4-methyl-3-oxo-hexanoyl-ACPmalonyl-[acyl-carrier-protein] C-acyltransferase (decarboxylating) | 2-methylbutanoyl-ACP,2-methylbutyryl-ACP + H+ + Malonyl-[acyl-carrier protein] => 4-methyl-3-oxo-hexanoyl-ACP + acyl carrier protein + CO2 | cytosol | 2.3.1.41 | K59_RS0107655 and K59_RS0107630 | -
4-methyl-3-oxo-hexanoyl-ACPNADP+ oxidoreductase | 4-methyl-3-oxo-hexanoyl-ACP + H+ + NADPH <=> 4-methyl-3-hydroxy-hexanoyl-ACP + NADP+ | cytosol | 1.1.1.100 | K59_RS0107635 | -
4-methyl-3-hydroxy-hexanoyl-ACP hydro-lyase | 4-methyl-3-hydroxy-hexanoyl-ACP => 4-methyl-trans-hex-2-enoyl-ACP + H2O | cytosol | 4.2.1.59 | - | -
4mthex2eACP[c][e]:nad[c]P+ oxidoreductase (A-specific) | 4-methyl-trans-hex-2-enoyl-ACP + H+ + NADPH => 4-methyl-hexanoyl-ACP + NADP+ | cytosol | 1.3.1.10 | - | -
4-methyl-hexanoyl-ACPmalonyl-[acyl-carrier-protein] C-acyltransferase (decarboxylating) | 4-methyl-hexanoyl-ACP + H+ + Malonyl-[acyl-carrier protein] => 6-methyl-3-oxo-octanoyl-ACP + acyl carrier protein + CO2 | cytosol | 2.3.1.41 | K59_RS0107630 and K59_RS0107655 | -
6-methyl-3-oxo-octanoyl-ACPNADP+ oxidoreductase | 6-methyl-3-oxo-octanoyl-ACP + H+ + NADPH <=> 6-methyl-3-hydroxy-octanoyl-ACP + NADP+ | cytosol | 1.1.1.100 | K59_RS0107635 | -
6-methyl-3-hydroxy-octanoyl-ACP hydro-lyase | 6-methyl-3-hydroxy-octanoyl-ACP => 6-methyl-trans-oct-2-enoyl-ACP + H2O | cytosol | 4.2.1.59 | - | -
6mtoct2eACP[c][e]:nad[c]P+ oxidoreductase (A-specific) | 6-methyl-trans-oct-2-enoyl-ACP + H+ + NADPH => 6-methyl-octanoyl-ACP + NADP+ | cytosol | 1.3.1.10 | - | -
6-methyl-octanoyl-ACPmalonyl-[acyl-carrier-protein] C-acyltransferase (decarboxylating) | 6-methyl-octanoyl-ACP + H+ + Malonyl-[acyl-carrier protein] => 8-methyl-3-oxo-decanoyl-ACP + acyl carrier protein + CO2 | cytosol | 2.3.1.41 | K59_RS0107630 and K59_RS0107655 | -
8-methyl-3-oxo-decanoyl-ACPNADP+ oxidoreductase | 8-methyl-3-oxo-decanoyl-ACP + H+ + NADPH <=> 8-methyl-3-hydroxy-decanoyl-ACP + NADP+ | cytosol | 1.1.1.100 | K59_RS0107635 | -
8-methyl-3-hydroxy-decanoyl-ACP hydro-lyase | 8-methyl-3-hydroxy-decanoyl-ACP => 8-methyl-trans-dec-2-enoyl-ACP + H2O | cytosol | 4.2.1.59 | - | -
8mtdec2eACP[c][e]:nad[c]P+ oxidoreductase (A-specific) | 8-methyl-trans-dec-2-enoyl-ACP + H+ + NADPH => 8-methyl-decanoyl-ACP + NADP+ | cytosol | 1.3.1.10 | - | -
8-methyl-decanoyl-ACPmalonyl-[acyl-carrier-protein] C-acyltransferase (decarboxylating) | 8-methyl-decanoyl-ACP + H+ + Malonyl-[acyl-carrier protein] => 10-methyl-3-oxo-dodecanoyl-ACP + acyl carrier protein + CO2 | cytosol | 2.3.1.41 | K59_RS0107630 and K59_RS0107655 | -
10-methyl-3-oxo-dodecanoyl-ACPNADP+ oxidoreductase | 10-methyl-3-oxo-dodecanoyl-ACP + H+ + NADPH <=> 10-methyl-3-hydroxy-dodecanoyl-ACP + NADP+ | cytosol | 1.1.1.100 | K59_RS0107635 | -
10-methyl-3-hydroxy-dodecanoyl-ACP hydro-lyase | 10-methyl-3-hydroxy-dodecanoyl-ACP => 10-methyl-trans-dodec-2-enoyl-ACP + H2O | cytosol | 4.2.1.59 | - | -
10mtddec2eACP[c][e]:nad[c]P+ oxidoreductase (A-specific) | 10-methyl-trans-dodec-2-enoyl-ACP + H+ + NADPH => 10-methyl-dodecanoyl-ACP + NADP+ | cytosol | 1.3.1.10 | - | -
10-methyl-dodecanoyl-ACPmalonyl-[acyl-carrier-protein] C-acyltransferase (decarboxylating) | 10-methyl-dodecanoyl-ACP + H+ + Malonyl-[acyl-carrier protein] => 12-methyl-3-oxo-tetra-decanoyl-ACP + acyl carrier protein + CO2 | cytosol | 2.3.1.41 | K59_RS0107655 and K59_RS0107630 | -
12-methyl-3-oxo-tetra-decanoyl-ACPNADP+ oxidoreductase | 12-methyl-3-oxo-tetra-decanoyl-ACP + H+ + NADPH <=> 12-methyl-3-hydroxy-tetra-decanoyl-ACP + NADP+ | cytosol | 1.1.1.100 | K59_RS0107635 | -
12-methyl-3-hydroxy-tetra-decanoyl-ACP hydro-lyase | 12-methyl-3-hydroxy-tetra-decanoyl-ACP => 12-methyl-trans-tetra-dec-2-enoyl-ACP + H2O | cytosol | 4.2.1.59 | - | -
12mtmrs2eACP[c][e]:nad[c]P+ oxidoreductase (A-specific) | 12-methyl-trans-tetra-dec-2-enoyl-ACP + H+ + NADPH => 12-methyl-tetra-decanoyl-ACP + NADP+ | cytosol | 1.3.1.10 | - | -
12-methyl-tetra-decanoyl-ACPmalonyl-[acyl-carrier-protein] C-acyltransferase (decarboxylating) | 12-methyl-tetra-decanoyl-ACP + H+ + Malonyl-[acyl-carrier protein] => 14-methyl-3-oxo-hexa-decanoyl-ACP + acyl carrier protein + CO2 | cytosol | 2.3.1.41 | K59_RS0107655 and K59_RS0107630 | -
14-methyl-3-oxo-hexa-decanoyl-ACPNADP+ oxidoreductase | 14-methyl-3-oxo-hexa-decanoyl-ACP + H+ + NADPH <=> 14-methyl-3-hydroxy-hexa-decanoyl-ACP + NADP+ | cytosol | 1.1.1.100 | K59_RS0107635 | -
14-methyl-3-hydroxy-hexa-decanoyl-ACP hydro-lyase | 14-methyl-3-hydroxy-hexa-decanoyl-ACP => 14-methyl-trans-hexa-dec-2-enoyl-ACP + H2O | cytosol | 4.2.1.59 | - | -
14mtpalm2eACP[c][e]:nad[c]P+ oxidoreductase (A-specific) | 14-methyl-trans-hexa-dec-2-enoyl-ACP + H+ + NADPH => 14-methyl-hexa-decanoyl-ACP + NADP+ | cytosol | 1.3.1.10 | - | -
4-methyl-pentanoyl-ACPmalonyl-[acyl-carrier-protein] C-acyltransferase (decarboxylating) | 4-methyl-pentanoyl-ACP + H+ + Malonyl-[acyl-carrier protein] => 6-methyl-3-oxo-heptanoyl-ACP + acyl carrier protein + CO2 | cytosol | 2.3.1.41 | K59_RS0107630 and K59_RS0107655 | -
6-methyl-3-oxo-heptanoyl-ACPNADP+ oxidoreductase | 6-methyl-3-oxo-heptanoyl-ACP + H+ + NADPH <=> 6-methyl-3-hydroxy-heptanoyl-ACP + NADP+ | cytosol | 1.1.1.100 | K59_RS0107635 | -
6-methyl-heptanoyl-ACPmalonyl-[acyl-carrier-protein] C-acyltransferase (decarboxylating) | 6-methyl-heptanoyl-ACP + H+ + Malonyl-[acyl-carrier protein] => 8-methyl-3-oxo-nonanoyl-ACP + acyl carrier protein + CO2 | cytosol | 2.3.1.41 | K59_RS0107655 and K59_RS0107630 | -
8-methyl-3-oxo-nonanoyl-ACPNADP+ oxidoreductase | 8-methyl-3-oxo-nonanoyl-ACP + H+ + NADPH <=> 8-methyl-3-hydroxy-nonanoyl-ACP + NADP+ | cytosol | 1.1.1.100 | K59_RS0107635 | -
8-methyl-nonanoyl-ACPmalonyl-[acyl-carrier-protein] C-acyltransferase (decarboxylating) | 8-methyl-nonanoyl-ACP + H+ + Malonyl-[acyl-carrier protein] => 10-methyl-3-oxo-undecanoyl-ACP + acyl carrier protein + CO2 | cytosol | 2.3.1.41 | K59_RS0107630 and K59_RS0107655 | -
10-methyl-3-oxo-undecanoyl-ACPNADP+ oxidoreductase | 10-methyl-3-oxo-undecanoyl-ACP + H+ + NADPH <=> 10-methyl-3-hydroxy-undecanoyl-ACP + NADP+ | cytosol | 1.1.1.100 | K59_RS0107635 | -
Fatty-Acid- Coenzyme A Ligase (Tetradecanoate) | ATP + CoA + tetradecanoate (n-C14:0) => AMP + Diphosphate + Tetradecanoyl-CoA (n-C14:0CoA) | cytosol | 6.2.1.3 | K59_RS0105925 | -
C160 Fatty Acid Activation | ATP + CoA + Hexadecanoate (n-C16:0) => AMP + Palmitoyl-CoA (n-C16:0CoA) + Diphosphate | cytosol | 6.2.1.3 | K59_RS0105925 | -
Fatty-Acid- Coenzyme A Ligase (Hexadecenoate) | ATP + CoA + Hexadecenoate (n-C16:1) <=> AMP + Hexadecenoyl-CoA (n-C16:1CoA) + Diphosphate | cytosol | - | K59_RS0105925 | -
C180 Fatty Acid Activation | ATP + CoA + octadecanoate (n-C18:0) => AMP + Diphosphate + Stearoyl-CoA (n-C18:0CoA) | cytosol | 6.2.1.3 | K59_RS0105925 | -
C181 Fatty Acid Activation | ATP + CoA + octadecenoate (n-C18:1) => AMP + Octadecenoyl-CoA (n-C18:1CoA) + Diphosphate | cytosol | 6.2.1.3 | K59_RS0105925 | -
fatty-acid--CoA ligase (ANTEISO15) | ATP + CoA + Fatty acid (Anteiso-C15:0) <=> fa4coa,Anteiso-C15:0 CoA Anteisopentadecanoyl-CoA + AMP + Diphosphate | cytosol | 6.2.1.3 | K59_RS0105925 | -
fatty-acid--CoA ligase (ANTEISO17) | ATP + CoA + Fatty acid (Anteiso-C17:0) <=> fa12coa,Anteiso-C17:0 CoA Anteisoheptadecanoyl-CoA + AMP + Diphosphate | cytosol | 6.2.1.3 | K59_RS0105925 | -
fatty-acid--CoA ligase (ISO14) | ATP + CoA + Fatty acid (Iso-C14:0) <=> AMP + fa1coa,Iso-C14:0 CoA Isotetradecanoyl-CoA + Diphosphate | cytosol | 6.2.1.3 | K59_RS0105925 | -
fatty-acid--CoA ligase (ISO15) | ATP + CoA + Fatty acid (Iso-C15:0) <=> AMP + fa3coa,Iso-C15:0 CoA Isopentadecanoyl-CoA + Diphosphate | cytosol | 6.2.1.3 | K59_RS0105925 | -
fatty-acid--CoA ligase (ISO16) | ATP + CoA + Fatty acid (iso-C16:0) <=> AMP + fa6coa,Iso-C16:0 CoA Isohexadecanoyl-CoA + Diphosphate | cytosol | 6.2.1.3 | K59_RS0105925 | -
fatty-acid--CoA ligase (ISO17) | ATP + CoA + Fatty acid (Iso-C17:0) <=> AMP + fa11coa, Iso-C17:0 CoA Isoheptadecanoyl-CoA + Diphosphate | cytosol | 6.2.1.3 | K59_RS0105925 | -
beta-ketoacyl-ACP synthase | Acetyl-ACP + H+ + Malonyl-[acyl-carrier protein] => acyl carrier protein + Acetoacetyl-ACP + CO2 | cytosol | 2.3.1.41 | K59_RS0107630 and K59_RS0107655 | -
3-oxoacyl-[acyl-carrier-protein] reductase (n-C4:0) | Acetoacetyl-ACP + H+ + NADPH <=> (3R)-3-Hydroxyacyl-[acyl-carrier protein] + NADP+ | cytosol | 1.1.1.100 | K59_RS0107635 | -
3-hydroxyacyl-[acyl-carrier-protein] dehydratase (n-C4:0) | (3R)-3-Hydroxyacyl-[acyl-carrier protein] => But-2-enoyl-[acyl-carrier protein] + H2O | cytosol | 4.2.1.59 | - | -
enoyl-[acyl-carrier-protein] reductase (NADH) (n-C4:0) | But-2-enoyl-[acyl-carrier protein] + H+ + NADH => Butyryl-ACP (n-C4:0ACP) + NAD+ | cytosol | 1.3.1.9 | - | -
3-oxoacyl-[acyl-carrier-protein] synthase (n-C6:0) | Butyryl-ACP (n-C4:0ACP) + H+ + Malonyl-[acyl-carrier protein] => 3-Oxohexanoyl-[acyl-carrier protein] + acyl carrier protein + CO2 | cytosol | 2.3.1.41 | K59_RS0107630 and K59_RS0107655 | -
3-oxoacyl-[acyl-carrier-protein] reductase (n-C6:0) | 3-Oxohexanoyl-[acyl-carrier protein] + H+ + NADPH <=> (R)-3-Hydroxyhexanoyl-[acyl-carrier protein] + NADP+ | cytosol | 1.1.1.100 | K59_RS0107635 | -
3-hydroxyacyl-[acyl-carrier-protein] dehydratase (n-C6:0) | (R)-3-Hydroxyhexanoyl-[acyl-carrier protein] => H2O + trans-Hex-2-enoyl-[acyl-carrier protein] | cytosol | 4.2.1.59 | - | -
enoyl-[acyl-carrier-protein] reductase (NADH) (n-C6:0) | H+ + NADH + trans-Hex-2-enoyl-[acyl-carrier protein] => Hexanoyl-ACP (n-C6:0ACP) + NAD+ | cytosol | 1.3.1.9 | - | -
3-oxoacyl-[acyl-carrier-protein] synthase (n-C8:0) | H+ + Hexanoyl-ACP (n-C6:0ACP) + Malonyl-[acyl-carrier protein] => 3-Oxooctanoyl-[acyl-carrier protein] + acyl carrier protein + CO2 | cytosol | 2.3.1.41 | K59_RS0107655 and K59_RS0107630 | -
3-oxoacyl-[acyl-carrier-protein] reductase (n-C8:0) | 3-Oxooctanoyl-[acyl-carrier protein] + H+ + NADPH <=> (R)-3-Hydroxyoctanoyl-[acyl-carrier protein] + NADP+ | cytosol | 1.1.1.100 | K59_RS0107635 | -
3-hydroxyacyl-[acyl-carrier-protein] dehydratase (n-C8:0) | (R)-3-Hydroxyoctanoyl-[acyl-carrier protein] => H2O + trans-Oct-2-enoyl-[acyl-carrier protein] | cytosol | 4.2.1.59 | - | -
enoyl-[acyl-carrier-protein] reductase (NADH) (n-C8:0) | H+ + NADH + trans-Oct-2-enoyl-[acyl-carrier protein] => NAD+ + Octanoyl-ACP (n-C8:0ACP) | cytosol | 1.3.1.9 | - | -
3-oxoacyl-[acyl-carrier-protein] synthase (n-C10:0) | H+ + Malonyl-[acyl-carrier protein] + Octanoyl-ACP (n-C8:0ACP) => 3-Oxodecanoyl-[acyl-carrier protein] + acyl carrier protein + CO2 | cytosol | 2.3.1.41 | K59_RS0107655 and K59_RS0107630 | -
3-oxoacyl-[acyl-carrier-protein] reductase (n-C10:0) | 3-Oxodecanoyl-[acyl-carrier protein] + H+ + NADPH <=> (R)-3-Hydroxydecanoyl-[acyl-carrier protein] + NADP+ | cytosol | 1.1.1.100 | K59_RS0107635 | -
3-hydroxyacyl-[acyl-carrier-protein] dehydratase (n-C10:0) | (R)-3-Hydroxydecanoyl-[acyl-carrier protein] => H2O + trans-Dec-2-enoyl-[acyl-carrier protein] | cytosol | 4.2.1.59 | - | -
enoyl-[acyl-carrier-protein] reductase (NADH) (n-C10:0) | H+ + NADH + trans-Dec-2-enoyl-[acyl-carrier protein] => Decanoyl-ACP (n-C10:0ACP) + NAD+ | cytosol | 1.3.1.9 | - | -
3-oxoacyl-[acyl-carrier-protein] synthase (n-C12:0) | Decanoyl-ACP (n-C10:0ACP) + H+ + Malonyl-[acyl-carrier protein] => 3-Oxododecanoyl-[acyl-carrier protein] + acyl carrier protein + CO2 | cytosol | 2.3.1.41 | K59_RS0107655 and K59_RS0107630 | -
3-oxoacyl-[acyl-carrier-protein] reductase (n-C12:0) | 3-Oxododecanoyl-[acyl-carrier protein] + H+ + NADPH <=> (R)-3-Hydroxydodecanoyl-[acyl-carrier protein] + NADP+ | cytosol | 1.1.1.100 | K59_RS0107635 | -
3-hydroxyacyl-[acyl-carrier-protein] dehydratase (n-C12:0) | (R)-3-Hydroxydodecanoyl-[acyl-carrier protein] => H2O + trans-Dodec-2-enoyl-[acyl-carrier protein] | cytosol | 4.2.1.59 | - | -
enoyl-[acyl-carrier-protein] reductase (NADH) (n-C12:0) | H+ + NADH + trans-Dodec-2-enoyl-[acyl-carrier protein] => Dodecanoyl-ACP (n-C12:0ACP) + NAD+ | cytosol | 1.3.1.9 | - | -
3-oxoacyl-[acyl-carrier-protein] synthase (n-C14:0) | Dodecanoyl-ACP (n-C12:0ACP) + H+ + Malonyl-[acyl-carrier protein] => 3-Oxotetradecanoyl-[acyl-carrier protein] + acyl carrier protein + CO2 | cytosol | 2.3.1.41 | K59_RS0107630 and K59_RS0107655 | -
3-oxoacyl-[acyl-carrier-protein] reductase (n-C14:0) | 3-Oxotetradecanoyl-[acyl-carrier protein] + H+ + NADPH <=> (R)-3-Hydroxytetradecanoyl-[acyl-carrier protein] + NADP+ | cytosol | 1.1.1.100 | K59_RS0107635 | -
3-hydroxyacyl-[acyl-carrier-protein] dehydratase (n-C14:0) | (R)-3-Hydroxytetradecanoyl-[acyl-carrier protein] => H2O + trans-Tetradec-2-enoyl-[acyl-carrier protein] | cytosol | 4.2.1.59 | - | -
enoyl-[acyl-carrier-protein] reductase (NADH) (n-C14:0) | H+ + NADH + trans-Tetradec-2-enoyl-[acyl-carrier protein] => Myristoyl-ACP (n-C14:0ACP) + NAD+ | cytosol | 1.3.1.9 | - | -
3-oxoacyl-[acyl-carrier-protein] synthase (n-C16:0) | H+ + Malonyl-[acyl-carrier protein] + Myristoyl-ACP (n-C14:0ACP) => 3-Oxohexadecanoyl-[acyl-carrier protein] + acyl carrier protein + CO2 | cytosol | 2.3.1.41 | K59_RS0107630 and K59_RS0107655 | -
3-oxoacyl-[acyl-carrier-protein] reductase (n-C16:0) | 3-Oxohexadecanoyl-[acyl-carrier protein] + H+ + NADPH <=> R-3-hydroxypalmitoyl-[acyl-carrier protein] + NADP+ | cytosol | 1.1.1.100 | K59_RS0107635 | -
3-hydroxyacyl-[acyl-carrier-protein] dehydratase (n-C16:0) | R-3-hydroxypalmitoyl-[acyl-carrier protein] => H2O + trans-Hexadec-2-enoyl-[acyl-carrier protein] | cytosol | 4.2.1.59 | - | -
enoyl-[acyl-carrier-protein] reductase (NADH) (n-C16:0) | H+ + NADH + trans-Hexadec-2-enoyl-[acyl-carrier protein] => NAD+ + Palmitoyl-ACP (n-C16:0ACP) | cytosol | 1.3.1.9 | - | -
3-oxoacyl-[acyl-carrier-protein] synthase (n-C18:0) | H+ + Malonyl-[acyl-carrier protein] + Palmitoyl-ACP (n-C16:0ACP) => 3-Oxooctadecanoyl-[acyl-carrier protein] + acyl carrier protein + CO2 | cytosol | 2.3.1.41 | K59_RS0107630 and K59_RS0107655 | -
3-oxoacyl-[acyl-carrier-protein] reductase (n-C18:0) | 3-Oxooctadecanoyl-[acyl-carrier protein] + H+ + NADPH <=> (R)-3-Hydroxyoctadecanoyl-[acyl-carrier protein] + NADP+ | cytosol | 1.1.1.100 | K59_RS0107635 | -
3-hydroxyacyl-[acyl-carrier-protein] dehydratase (n-C18:0) | (R)-3-Hydroxyoctadecanoyl-[acyl-carrier protein] => H2O + trans-octadec-2-enoyl-[acyl-carrier protein] | cytosol | 4.2.1.59 | - | -
enoyl-[acyl-carrier-protein] reductase (NADH) (n-C18:0) | H+ + NADH + trans-octadec-2-enoyl-[acyl-carrier protein] => NAD+ + Octadecanoyl-ACP (n-C18:0ACP) | cytosol | 1.3.1.9 | - | -
Palmitoyl Coenzyme A Hydrolase | docosanoylcoa + H2O <=> CoA + Behenic acid + H+ | cytosol | - | fghA [WP_002280272.1] or K59_RS0100515 | -
Palmitoyl Coenzyme A Hydrolase | H2O + tetracosanoyl-CoA (n-C24:0CoA) <=> CoA + H+ + lignocerate | cytosol | 3.1.2.2 | fghA [WP_002280272.1] or K59_RS0100515 | -
RE3237 | H2O + nervonyl coenzyme A <=> CoA + H+ + nervonate | cytosol | - | K59_RS0100515 or fghA [WP_002280272.1] | -
RE3238 | 11-cis-eicosenoyl-CoA + H2O <=> Eicosenoic acid + CoA + H+ | cytosol | - | fghA [WP_002280272.1] or K59_RS0100515 | -
RE3239 | cis-13-docosenoyl-CoA + H2O <=> CoA + docosenoic acid (C22:1) + H+ | cytosol | - | K59_RS0100515 or fghA [WP_002280272.1] | -